Cardiolipin Biosynthesis CL(16:0/16:0/22:5(4Z,7Z,10Z,13Z,16Z)/18:1(9Z)) (SMP0077226, PW078242)

Organism: Bos taurus
Category: Metabolite Pathway / Metabolic
Propagated by homology from SMP0027028

Summary:
Cardiolipin (CL) is an important component of the inner mitochondrial membrane where it constitutes about 20% of the total lipid composition. It is essential for the optimal function of numerous enzymes that are involved in mitochondrial energy metabolism. (Wikipedia) Cardiolipin biosynthesis occurs mainly in the mitochondria, but there also exists an alternative synthesis route for CDP-diacylglycerol that takes place in the endoplasmic reticulum. This second route may supplement this pathway. All membrane-localized enzymes are coloured dark green in the image. First, dihydroxyacetone phosphate (or glycerone phosphate) from glycolysis is used by the cytosolic enzyme glycerol-3-phosphate dehydrogenase [NAD(+)] to synthesize sn-glycerol 3-phosphate. Second, the mitochondrial outer membrane enzyme glycerol-3-phosphate acyltransferase esterifies an acyl-group to the sn-1 position of sn-glycerol 3-phosphate to form 1-acyl-sn-glycerol 3-phosphate (lysophosphatidic acid or LPA). Third, the enzyme 1-acyl-sn-glycerol-3-phosphate acyltransferase converts LPA into phosphatidic acid (PA or 1,2-diacyl-sn-glycerol 3-phosphate) by esterifying an acyl-group to the sn-2 position of the glycerol backbone. PA is then transferred to the inner mitochondrial membrane to continue cardiolipin synthesis. Fourth, magnesium-dependent phosphatidate cytidylyltransferase catalyzes the conversion of PA into CDP-diacylglycerol. Fifth, CDP-diacylglycerol--glycerol-3-phosphate 3-phosphatidyltransferase synthesizes phosphatidylglycerophosphate (PGP). Sixth, phosphatidylglycerophosphatase and protein-tyrosine phosphatase dephosphorylates PGP to form phosphatidylglycerol (PG). Last, cardiolipin synthase catalyzes the synthesis of cardiolipin by transferring a phosphatidyl group from a second CDP-diacylglycerol to PG. It requires a divalent metal cation cofactor.

Proteins:
Glycerol-3-phosphate dehydrogenase [NAD(+)], cytoplasmic (GPD1, Q5EA88); Phosphatidate cytidylyltransferase 2 (CDS2, A0JNC1); Dihydroxyacetone phosphate acyltransferase (GNPAT, A4IF87); CDP-diacylglycerol--glycerol-3-phosphate 3-phosphatidyltransferase, mitochondrial (PGS1, Q2KJ28); CRLS1 protein (CRLS1, A5PJS7); Protein tyrosine phosphatase, mitochondrial 1 (PTPMT1, Q2NKZ7); 1-acyl-sn-glycerol-3-phosphate acyltransferase delta (AGPAT4, Q5E9R2)

Metabolites:
CDP-DG(16:0/16:0); CDP-DG(22:5(4Z,7Z,10Z,13Z,16Z)/18:1(9Z)); CL(16:0/16:0/22:5(4Z,7Z,10Z,13Z,16Z)/18:1(9Z)); Coenzyme A; Cytidine monophosphate; Cytidine triphosphate; Dihydroxyacetone phosphate; Glycerol 3-phosphate; Hydrogen Ion; LPA(16:0/0:0); NAD; NADH; PA(16:0/16:0); PG(16:0/16:0); PGP(16:0/16:0); Palmityl-CoA; Phosphate; Pyrophosphate; Water

Steps:
1. NADH + Dihydroxyacetone phosphate + Hydrogen Ion => NAD + Glycerol 3-phosphate; catalyst: Glycerol-3-phosphate dehydrogenase [NAD(+)], cytoplasmic (GPD1)
2. Palmityl-CoA + Glycerol 3-phosphate => Coenzyme A + LPA(16:0/0:0); catalyst: Dihydroxyacetone phosphate acyltransferase (GNPAT)
3. Palmityl-CoA + LPA(16:0/0:0) => Coenzyme A + PA(16:0/16:0); catalyst: 1-acyl-sn-glycerol-3-phosphate acyltransferase delta (AGPAT4)
4. Transport: PA(16:0/16:0) [Mitochondrial Outer Membrane] => PA(16:0/16:0) [Mitochondrial Inner Membrane]
5. Cytidine triphosphate + PA(16:0/16:0) => Pyrophosphate + CDP-DG(16:0/16:0); catalyst: Phosphatidate cytidylyltransferase 2 (CDS2); EC 2.7.7.41
6. Glycerol 3-phosphate + CDP-DG(16:0/16:0) => Cytidine monophosphate + PGP(16:0/16:0); catalyst: CDP-diacylglycerol--glycerol-3-phosphate 3-phosphatidyltransferase, mitochondrial (PGS1); EC 2.7.8.5
7. Water + PGP(16:0/16:0) => PG(16:0/16:0) + Phosphate; catalyst: Protein tyrosine phosphatase, mitochondrial 1 (PTPMT1)
8. CDP-DG(22:5(4Z,7Z,10Z,13Z,16Z)/18:1(9Z)) + PG(16:0/16:0) => Cytidine monophosphate + CL(16:0/16:0/22:5(4Z,7Z,10Z,13Z,16Z)/18:1(9Z)); catalyst: CRLS1 protein (CRLS1)

Linked pathways:
Glycolysis via Dihydroxyacetone phosphate

References:
PMID 22409430, PMID 16305752, PMID 19393038